One subsystem of ic_1306 (pascalaldo/bigg_models_data), a genome-scale metabolic model of an organism or community that the file does not name: 21 reactions and 23 genes.

reaction | equation | compartment | EC | gene rule | PMID
3-deoxy-D-arabino-heptulosonate 7-phosphate synthetase | Phosphoenolpyruvate + D-Erythrose 4-phosphate + H2O -> Phosphate + 2-Dehydro-3-deoxy-D-arabino-heptonate 7-phosphate | cytosol | 2.5.1.54 | c3122 or c0830 or c2100 | -
3-dehydroquinate synthase | 2-Dehydro-3-deoxy-D-arabino-heptonate 7-phosphate -> Phosphate + 3-Dehydroquinate | cytosol | 4.2.3.4 | c4159 | -
3-dehydroquinate dehydratase, irreversible | 3-Dehydroquinate -> 3-Dehydroshikimate + H2O | cytosol | 4.2.1.10 | c2088 | -
shikimate dehydrogenase | H+ + 3-Dehydroshikimate + NADPH <-> NADP+ + Shikimate | cytosol | 1.1.1.25, 1.1.1.282 | c2087 or c4042 | -
shikimate kinase | ATP + Shikimate -> ADP + Shikimate 5-phosphate + H+ | cytosol | 2.7.1.71 | c4160 or c0495 | -
3-phosphoshikimate 1-carboxyvinyltransferase | Shikimate 5-phosphate + Phosphoenolpyruvate <-> 5-O-(1-Carboxyvinyl)-3-phosphoshikimate + Phosphate | cytosol | 2.5.1.19 | c1046 | -
chorismate synthase | 5-O-(1-Carboxyvinyl)-3-phosphoshikimate -> Phosphate + chorismate | cytosol | 4.2.3.5 | c2875 | -
anthranilate synthase | L-Glutamine + chorismate -> Pyruvate + H+ + Anthranilate + L-Glutamate | cytosol | 4.1.3.27 | c1729 and c1730 | -
acetyl-CoA:anthranilate acetyltransferase | Acetyl-CoA + Anthranilate -> N-Acetylanthranilate + CoA | cytosol | - | c1895 | -
anthranilate phosphoribosyltransferase | Anthranilate + 5-Phospho-alpha-D-ribose 1-diphosphate -> Diphosphate + N-(5-Phospho-D-ribosyl)anthranilate | cytosol | 2.4.2.18 | c1729 | -
phenylalanine transaminase | 2-Oxoglutarate + L-Phenylalanine <-> Phenylpyruvate + L-Glutamate | cytosol | 2.6.1.1, 2.6.1.5, 2.6.1.57 | c5031 or c1070 or c4692 | -
tyrosine transaminase | 2-Oxoglutarate + L-Tyrosine <-> 3-(4-Hydroxyphenyl)pyruvate + L-Glutamate | cytosol | 2.6.1.1, 2.6.1.5, 2.6.1.57 | c5031 or c1070 | -
Tryptophanase (L-tryptophan) | H2O + L-Tryptophan <-> Pyruvate + Ammonium + Indole | cytosol | 4.1.99.1 | c4631 | -
tryptophan synthase (indole) | L-Serine + Indole -> H2O + L-Tryptophan | cytosol | 4.2.1.122, 4.2.1.20 | c1725 and c1726 | -
chorismate mutase | chorismate -> Prephenate | cytosol | 5.4.99.5 | c3120 or c3121 | -
prephenate dehydrogenase | NAD+ + Prephenate -> 3-(4-Hydroxyphenyl)pyruvate + CO2 + NADH | cytosol | 1.3.1.12 | c3121 | -
prephenate dehydratase | H+ + Prephenate -> CO2 + H2O + Phenylpyruvate | cytosol | 4.2.1.51, 4.2.1.91 | c3120 | -
Quinate dehydrogenase | Quinate + NAD+ <-> NADH + 2 H+ + 3-Dehydroquinate | cytosol | 1.1.1.24, 1.1.1.282 | c2087 | -
tryptophan synthase (indoleglycerol phosphate) | L-Serine + C'-(3-Indolyl)-glycerol 3-phosphate -> Glyceraldehyde 3-phosphate + H2O + L-Tryptophan | cytosol | 4.2.1.20 | c1725 and c1726 | -
tryptophan synthase (indoleglycerol phosphate) | C'-(3-Indolyl)-glycerol 3-phosphate -> Glyceraldehyde 3-phosphate + Indole | cytosol | 4.1.2.8, 4.2.1.20 | c1725 and c1726 | -
phospho-L-tyrosine phosphatase (periplasmic) | H2O + Phosphotyrosine -> Phosphate + L-Tyrosine | periplasm | - | c5045 | -

Subsystem: Tyrosine, Tryptophan, and Phenylalanine Metabolism